Carnobacterium_maltaromaticum_S39_bc39_testmultiplegenomes (TheMEMOLab/SalmonMicrobialGenomeAtlas_SMGA): Reactions with no subsystem (part 1 of 3)
Organism: Carnobacterium maltaromaticum
269 reactions and 351 genes.

1. NADH hydrogen peroxide oxidoreductase (R_rxn00066), EC 1.11.1.1
   H+ + Hydrogen peroxide + NADH => 2 H2O + NAD+  (cytosol)
   Genes: Carnobacterium_maltaromaticum_S39_bc39__testmultiplegenomes.RAST.CDS.4267 or Carnobacterium_maltaromaticum_S39_bc39__testmultiplegenomes.RAST.CDS.251

2. Adenosine 3 5 bisphosphate 3 phosphohydrolase (R_rxn00137), EC 3.1.3.7
   H2O + Adenosine 3',5'-bisphosphate => Phosphate + AMP  (cytosol)
   Genes: unknown gene

3. D Mannitol 1 phosphate NAD plus 5 oxidoreductase (R_rxn00546), EC 1.1.1.17
   NAD+ + D-Mannitol 1-phosphate <=> H+ + NADH + D-Fructose 6-phosphate  (cytosol)
   Genes: Carnobacterium_maltaromaticum_S39_bc39__testmultiplegenomes.RAST.CDS.2626

4. D glucose 6 phosphate aldose ketose isomerase (R_rxn00558), EC 5.3.1.9
   D-Glucose 6-phosphate <=> D-Fructose 6-phosphate  (cytosol)
   Genes: Carnobacterium_maltaromaticum_S39_bc39__testmultiplegenomes.RAST.CDS.1530 or Carnobacterium_maltaromaticum_S39_bc39__testmultiplegenomes.RAST.CDS.1529 or Carnobacterium_maltaromaticum_S39_bc39__testmultiplegenomes.RAST.CDS.1531

5. D mannose 6 phosphate aldose ketose isomerase (R_rxn00559), EC 5.3.1.8
   D-Mannose 6-phosphate <=> D-Fructose 6-phosphate  (cytosol)
   Genes: Carnobacterium_maltaromaticum_S39_bc39__testmultiplegenomes.RAST.CDS.1196

6. ATP D fructose 6 phosphotransferase (R_rxn00547), EC 2.7.1.1, 2.7.1.4
   ATP + D-Fructose => ADP + H+ + D-Fructose 6-phosphate  (cytosol)
   Genes: Carnobacterium_maltaromaticum_S39_bc39__testmultiplegenomes.RAST.CDS.1524 or Carnobacterium_maltaromaticum_S39_bc39__testmultiplegenomes.RAST.CDS.1523 or Carnobacterium_maltaromaticum_S39_bc39__testmultiplegenomes.RAST.CDS.97 or Carnobacterium_maltaromaticum_S39_bc39__testmultiplegenomes.RAST.CDS.98

7. 6 phospho beta D glucosyl 1 4 D glucose 6 phosphoglucohydrolase (R_rxn00608), EC 3.2.1.86
   H2O + 6-Phospho-beta-D-glucosyl-(1,4)-D-glucose => D-Glucose + D-Glucose 6-phosphate  (cytosol)
   Genes: Carnobacterium_maltaromaticum_S39_bc39__testmultiplegenomes.RAST.CDS.4306 or Carnobacterium_maltaromaticum_S39_bc39__testmultiplegenomes.RAST.CDS.4171 or Carnobacterium_maltaromaticum_S39_bc39__testmultiplegenomes.RAST.CDS.4478 or Carnobacterium_maltaromaticum_S39_bc39__testmultiplegenomes.RAST.CDS.967 or Carnobacterium_maltaromaticum_S39_bc39__testmultiplegenomes.RAST.CDS.1461 or Carnobacterium_maltaromaticum_S39_bc39__testmultiplegenomes.RAST.CDS.4131 or Carnobacterium_maltaromaticum_S39_bc39__testmultiplegenomes.RAST.CDS.18 or Carnobacterium_maltaromaticum_S39_bc39__testmultiplegenomes.RAST.CDS.1460 or Carnobacterium_maltaromaticum_S39_bc39__testmultiplegenomes.RAST.CDS.357 or Carnobacterium_maltaromaticum_S39_bc39__testmultiplegenomes.RAST.CDS.4479 or Carnobacterium_maltaromaticum_S39_bc39__testmultiplegenomes.RAST.CDS.882 or Carnobacterium_maltaromaticum_S39_bc39__testmultiplegenomes.RAST.CDS.3338 or Carnobacterium_maltaromaticum_S39_bc39__testmultiplegenomes.RAST.CDS.3131 or Carnobacterium_maltaromaticum_S39_bc39__testmultiplegenomes.RAST.CDS.4733 or Carnobacterium_maltaromaticum_S39_bc39__testmultiplegenomes.RAST.CDS.966 or Carnobacterium_maltaromaticum_S39_bc39__testmultiplegenomes.RAST.CDS.369 or Carnobacterium_maltaromaticum_S39_bc39__testmultiplegenomes.RAST.CDS.4732 or Carnobacterium_maltaromaticum_S39_bc39__testmultiplegenomes.RAST.CDS.1322 or Carnobacterium_maltaromaticum_S39_bc39__testmultiplegenomes.RAST.CDS.4132 or Carnobacterium_maltaromaticum_S39_bc39__testmultiplegenomes.RAST.CDS.501 or Carnobacterium_maltaromaticum_S39_bc39__testmultiplegenomes.RAST.CDS.1389 or Carnobacterium_maltaromaticum_S39_bc39__testmultiplegenomes.RAST.CDS.457 or Carnobacterium_maltaromaticum_S39_bc39__testmultiplegenomes.RAST.CDS.1130 or Carnobacterium_maltaromaticum_S39_bc39__testmultiplegenomes.RAST.CDS.3337

8. Arbutin 6 phosphate glucohydrolase (R_rxn08025), EC 3.2.1.86
   H2O + Arbutin 6-phosphate <=> D-Glucose 6-phosphate + Hydroquinone  (cytosol)
   Genes: Carnobacterium_maltaromaticum_S39_bc39__testmultiplegenomes.RAST.CDS.457 or Carnobacterium_maltaromaticum_S39_bc39__testmultiplegenomes.RAST.CDS.1389 or Carnobacterium_maltaromaticum_S39_bc39__testmultiplegenomes.RAST.CDS.1130 or Carnobacterium_maltaromaticum_S39_bc39__testmultiplegenomes.RAST.CDS.3337 or Carnobacterium_maltaromaticum_S39_bc39__testmultiplegenomes.RAST.CDS.966 or Carnobacterium_maltaromaticum_S39_bc39__testmultiplegenomes.RAST.CDS.4733 or Carnobacterium_maltaromaticum_S39_bc39__testmultiplegenomes.RAST.CDS.3131 or Carnobacterium_maltaromaticum_S39_bc39__testmultiplegenomes.RAST.CDS.369 or Carnobacterium_maltaromaticum_S39_bc39__testmultiplegenomes.RAST.CDS.4732 or Carnobacterium_maltaromaticum_S39_bc39__testmultiplegenomes.RAST.CDS.1322 or Carnobacterium_maltaromaticum_S39_bc39__testmultiplegenomes.RAST.CDS.501 or Carnobacterium_maltaromaticum_S39_bc39__testmultiplegenomes.RAST.CDS.4132 or Carnobacterium_maltaromaticum_S39_bc39__testmultiplegenomes.RAST.CDS.357 or Carnobacterium_maltaromaticum_S39_bc39__testmultiplegenomes.RAST.CDS.4479 or Carnobacterium_maltaromaticum_S39_bc39__testmultiplegenomes.RAST.CDS.882 or Carnobacterium_maltaromaticum_S39_bc39__testmultiplegenomes.RAST.CDS.3338 or Carnobacterium_maltaromaticum_S39_bc39__testmultiplegenomes.RAST.CDS.4478 or Carnobacterium_maltaromaticum_S39_bc39__testmultiplegenomes.RAST.CDS.4171 or Carnobacterium_maltaromaticum_S39_bc39__testmultiplegenomes.RAST.CDS.4306 or Carnobacterium_maltaromaticum_S39_bc39__testmultiplegenomes.RAST.CDS.1461 or Carnobacterium_maltaromaticum_S39_bc39__testmultiplegenomes.RAST.CDS.967 or Carnobacterium_maltaromaticum_S39_bc39__testmultiplegenomes.RAST.CDS.18 or Carnobacterium_maltaromaticum_S39_bc39__testmultiplegenomes.RAST.CDS.4131 or Carnobacterium_maltaromaticum_S39_bc39__testmultiplegenomes.RAST.CDS.1460

9. Lactose galactohydrolase (R_rxn00816), EC 3.2.1.108, 3.2.1.23
   H2O + Lactose <=> D-Glucose + D-Galactose  (cytosol)
   Genes: Carnobacterium_maltaromaticum_S39_bc39__testmultiplegenomes.RAST.CDS.1064 or Carnobacterium_maltaromaticum_S39_bc39__testmultiplegenomes.RAST.CDS.1068 or Carnobacterium_maltaromaticum_S39_bc39__testmultiplegenomes.RAST.CDS.1066 or Carnobacterium_maltaromaticum_S39_bc39__testmultiplegenomes.RAST.CDS.1069 or Carnobacterium_maltaromaticum_S39_bc39__testmultiplegenomes.RAST.CDS.1065

10. Maltodextrin glucosidase maltotetraose (R_rxn08933)
   H2O + Maltotetraose <=> D-Glucose + Maltotriose  (cytosol)
   Genes: Carnobacterium_maltaromaticum_S39_bc39__testmultiplegenomes.RAST.CDS.3408 or Carnobacterium_maltaromaticum_S39_bc39__testmultiplegenomes.RAST.CDS.3410 or Carnobacterium_maltaromaticum_S39_bc39__testmultiplegenomes.RAST.CDS.3409

11. Maltodextrin glucosidase maltoheptaose (R_rxn08936)
   H2O + Maltoheptaose <=> D-Glucose + Maltohexaose  (cytosol)
   Genes: Carnobacterium_maltaromaticum_S39_bc39__testmultiplegenomes.RAST.CDS.3408 or Carnobacterium_maltaromaticum_S39_bc39__testmultiplegenomes.RAST.CDS.3409 or Carnobacterium_maltaromaticum_S39_bc39__testmultiplegenomes.RAST.CDS.3410

12. 3 Phospho D glyceroyl phosphate phosphohydrolase (R_rxn01103), EC 3.6.1.7
   H2O + 3-Phospho-D-glyceroyl phosphate => Phosphate + H+ + 3-Phospho-D-glycerate  (cytosol)
   Genes: Carnobacterium_maltaromaticum_S39_bc39__testmultiplegenomes.RAST.CDS.2981 or Carnobacterium_maltaromaticum_S39_bc39__testmultiplegenomes.RAST.CDS.2982

13. Acetyl CoA maltose O acetyltransferase (R_rxn01133), EC 2.3.1.79
   Acetyl-CoA + Maltose => CoA + Acetyl-maltose  (cytosol)
   Genes: Carnobacterium_maltaromaticum_S39_bc39__testmultiplegenomes.RAST.CDS.1378 or Carnobacterium_maltaromaticum_S39_bc39__testmultiplegenomes.RAST.CDS.1379 or Carnobacterium_maltaromaticum_S39_bc39__testmultiplegenomes.RAST.CDS.551

14. Dihydrolipoamide NAD plus oxidoreductase (R_rxn01241), EC 1.8.1.4
   NAD+ + Dihydrolipoamide <=> H+ + NADH + Lipoamide  (cytosol)
   Genes: Carnobacterium_maltaromaticum_S39_bc39__testmultiplegenomes.RAST.CDS.2011 or Carnobacterium_maltaromaticum_S39_bc39__testmultiplegenomes.RAST.CDS.2010

15. Isomaltose 6 alpha D glucanohydrolase (R_rxn01259), EC 3.2.1.10
   H2O + Isomaltose => 2 D-Glucose  (cytosol)
   Genes: Carnobacterium_maltaromaticum_S39_bc39__testmultiplegenomes.RAST.CDS.3408 or Carnobacterium_maltaromaticum_S39_bc39__testmultiplegenomes.RAST.CDS.3410 or Carnobacterium_maltaromaticum_S39_bc39__testmultiplegenomes.RAST.CDS.3409

16. O Succinylbenzoyl CoA 1 4 dihydroxy 2 naphthoate lyase (R_rxn02898), EC 4.1.3.36
   O-Succinylbenzoyl-CoA => CoA + 1,4-Dihydroxy-2-naphthoate  (cytosol)
   Genes: Carnobacterium_maltaromaticum_S39_bc39__testmultiplegenomes.RAST.CDS.4436

17. S 2 Aceto 2 hydroxybutanoate pyruvate lyase carboxylating (R_rxn03194), EC 2.2.1.6
   Hydroxy ethyl Thiamin diphosphate + 2-Oxobutanoate <=> Thiamine diphosphate + (S)-2-Aceto-2-hydroxybutanoate  (cytosol)
   Genes: (Carnobacterium_maltaromaticum_S39_bc39__testmultiplegenomes.RAST.CDS.148 or Carnobacterium_maltaromaticum_S39_bc39__testmultiplegenomes.RAST.CDS.149) and Carnobacterium_maltaromaticum_S39_bc39__testmultiplegenomes.RAST.CDS.147

18. GramNegativeBiomass auto biomass (bio1)
   40.1102 ATP + 35.5403 H2O + 0.00280616 Thiamine diphosphate + 0.00280616 NAD+ + 0.00280616 Fe2+ + 0.00280616 Iron (Fe3+) + 0.00280616 NADP+ + 0.00280616 Reduced glutathione + 0.00280616 CoA + 0.0908319 UTP + 0.00280616 FMN + 0.00280616 FAD + 0.00280616 Pyridoxal 5'-phosphate + 0.127801 L-Methionine + 0.00280616 S-Adenosyl-L-methionine + 0.179456 L-Serine + 0.219088 L-Glutamate + 0.219088 L-Glutamine + 0.00280616 Protoheme + 0.135407 GTP + 0.200831 L-Aspartate + 0.427934 L-Alanine + 0.50987 Glycine + 0.00280616 UDP-N-acetyl-D-glucosamine + 0.285438 L-Lysine + 0.200831 L-Asparagine + 0.0841036 CTP + 0.00280616 Riboflavin + 0.246697 L-Arginine + 0.0472019 L-Tryptophan + 0.154519 L-Phenylalanine + 0.120677 L-Tyrosine + 0.0761465 L-Cysteine + 0.00280616 5,6,7,8-Tetrahydrofolate + 0.00280616 10-Formyltetrahydrofolate + 0.211073 L-Threonine + 0.00280616 Biotin + 0.375389 L-Leucine + 0.0210225 DATP + 0.0792636 L-Histidine + 0.352233 L-Valine + 0.00280616 5-Methyltetrahydrofolate + 0.184355 L-Proline + 0.00280616 Adenosylcobalamin + 0.011024 DGTP + 0.0210225 DTTP + 0.241799 L-Isoleucine + 0.011024 DCTP + 0.00280616 Siroheme + 0.0250106 Undecaprenyl diphosphate + 0.00280616 Manganese + 0.00280616 Zinc + 0.00280616 Putrescine + 0.00280616 Spermidine + 0.00280616 Potassium + 0.00280616 ACP + 0.00280616 Calcium + 0.00280616 Copper + 0.00280616 Magnesium + 0.00280616 Sulfate + 0.00280616 Chloride + 0.00280616 Co2+ + 0.00280616 Ubiquinone-8 + 0.00280616 Menaquinone 8 + 0.00280616 2-Demethylmenaquinone 8 + 0.0250106 Core oligosaccharide lipid A + 0.0311453 Phosphatidylglycerol (dioctadecanoyl, n-C18:0) + 0.0311453 Phosphatidylethanolamine (dioctadecanoyl, n-C18:0) + 0.0250106 PGP + 0.0311453 Cardiolipin (tetraoctadecanoyl, n-C18:0) + proteinsynth + dnarep + rnatrans => 40 ADP + 39.9972 Phosphate + 40 H+ + Biomass: total + 0.484611 Diphosphate + 0.00280616 5,6-Dimethylbenzimidazole + 0.00280616 Cobinamide + 0.00280616 Apoprotein + 0.0250106 PGPm1  (cytosol)

19. Teichoic acid unsubstituted export (R_rxn10194), EC 3.6.3.40
   prl45tca + PGPm1 <=> H+ + Undecaprenyl phosphate + glyc45tca  (cytosol)
   Genes: Carnobacterium_maltaromaticum_S39_bc39__testmultiplegenomes.RAST.CDS.4746 and Carnobacterium_maltaromaticum_S39_bc39__testmultiplegenomes.RAST.CDS.4748

20. Teichoic acid glucose substituted export (R_rxn10195), EC 3.6.3.40
   prl45tcaglc + PGPm1 <=> H+ + Undecaprenyl phosphate + glyc45tcaglc  (cytosol)
   Genes: Carnobacterium_maltaromaticum_S39_bc39__testmultiplegenomes.RAST.CDS.4746 and Carnobacterium_maltaromaticum_S39_bc39__testmultiplegenomes.RAST.CDS.4748

21. Teichoic acid D alanine substituted export (R_rxn10196), EC 3.6.3.40
   prl45tcaala + PGPm1 <=> H+ + Undecaprenyl phosphate + glyc45tcaala_D  (cytosol)
   Genes: Carnobacterium_maltaromaticum_S39_bc39__testmultiplegenomes.RAST.CDS.4746 and Carnobacterium_maltaromaticum_S39_bc39__testmultiplegenomes.RAST.CDS.4748

22. Peptidoglycan subunit synthesis (R_rxn10199)
   Undecaprenyl-diphospho-N-acetylmuramoyl-(N-acetylglucosamine)-L-ala-D-glu-meso-2,6-diaminopimeloyl-D-ala-D-ala + PGPm1 <=> Undecaprenyl diphosphate + PGP  (cytosol)
   Genes: Carnobacterium_maltaromaticum_S39_bc39__testmultiplegenomes.RAST.CDS.3056 or Carnobacterium_maltaromaticum_S39_bc39__testmultiplegenomes.RAST.CDS.1634 or Carnobacterium_maltaromaticum_S39_bc39__testmultiplegenomes.RAST.CDS.1635 or Carnobacterium_maltaromaticum_S39_bc39__testmultiplegenomes.RAST.CDS.2293 or Carnobacterium_maltaromaticum_S39_bc39__testmultiplegenomes.RAST.CDS.2291 or Carnobacterium_maltaromaticum_S39_bc39__testmultiplegenomes.RAST.CDS.2292 or Carnobacterium_maltaromaticum_S39_bc39__testmultiplegenomes.RAST.CDS.3057

23. ATP L selenomethione S adenosyltransferase (R_rxn03264), EC 2.5.1.6
   ATP + H2O + Selenomethionine => Phosphate + H+ + Diphosphate + Se-Adenosylselenomethionine  (cytosol)
   Genes: Carnobacterium_maltaromaticum_S39_bc39__testmultiplegenomes.RAST.CDS.1535 or Carnobacterium_maltaromaticum_S39_bc39__testmultiplegenomes.RAST.CDS.1534 or Carnobacterium_maltaromaticum_S39_bc39__testmultiplegenomes.RAST.CDS.1536

24. dTDP 6 deoxy L mannose NADP plus 4 oxidoreductase (R_rxn03269), EC 1.1.1.133
   NADP+ + gdprmn <=> H+ + NADPH + gdpormn  (cytosol)
   Genes: Carnobacterium_maltaromaticum_S39_bc39__testmultiplegenomes.RAST.CDS.3771 or Carnobacterium_maltaromaticum_S39_bc39__testmultiplegenomes.RAST.CDS.3770

25. Undecaprenyl diphospho N acetylmuramoyl N acetylglucosamine (R_rxn03406), EC 6.3.1.2
   ATP + Ammonium + Undecaprenyl-diphospho-N-acetylmuramoyl-(N-acetylglucosamine)-L-alanyl-D-glutamyl-L-lysyl-D-alanyl-D-alanine => ADP + Phosphate + H+ + Undecaprenyl-diphospho-N-acetylmuramoyl-(N-acetylglucosamine)-L-alanyl-D-glutaminyl-L-lysyl-D-alanyl-D-alanine  (cytosol)
   Genes: Carnobacterium_maltaromaticum_S39_bc39__testmultiplegenomes.RAST.CDS.2865

26. Undecaprenyl diphospho N acetylmuramoyl N acetylglucosamine (R_rxn03409), EC 6.3.1.2
   ATP + Ammonium + Undecaprenyl-diphospho-N-acetylmuramoyl-(N-acetylglucosamine)-L-ala-D-glu-meso-2,6-diaminopimeloyl-D-ala-D-ala => ADP + Phosphate + H+ + Undecaprenyl-diphospho-N-acetylmuramoyl-(N-acetylglucosamine)-L-alanyl-D-glutaminyl-meso-2,6-diaminopimeloyl-D-alanyl-D-alanine  (cytosol)
   Genes: Carnobacterium_maltaromaticum_S39_bc39__testmultiplegenomes.RAST.CDS.2865

27. R05613 (R_rxn03892), EC 2.5.1.-, 2.5.1.33
   Isopentenyl diphosphate + All trans Pentaprenyl diphosphate => H+ + Diphosphate + All trans Hexaprenyl diphosphate  (cytosol)
   Genes: Carnobacterium_maltaromaticum_S39_bc39__testmultiplegenomes.RAST.CDS.4661 or Carnobacterium_maltaromaticum_S39_bc39__testmultiplegenomes.RAST.CDS.4662

28. R05612 (R_rxn03891), EC 2.5.1.-, 2.5.1.30
   Isopentenyl diphosphate + All trans Hexaprenyl diphosphate => H+ + Diphosphate + All-trans-Heptaprenyl diphosphate  (cytosol)
   Genes: Carnobacterium_maltaromaticum_S39_bc39__testmultiplegenomes.RAST.CDS.4662 and Carnobacterium_maltaromaticum_S39_bc39__testmultiplegenomes.RAST.CDS.4661

29. R05611 (R_rxn12008), EC 2.5.1.-
   Isopentenyl diphosphate + All-trans-Heptaprenyl diphosphate => H+ + Diphosphate + All-trans-Octaprenyl diphosphate  (cytosol)
   Genes: unknown gene

30. ATP 5 dehydro 2 deoxy D gluconate 6 phosphotransferase (R_rxn03932)
   ATP + 2-Deoxy-5-keto-D-gluconic acid => ADP + H+ + 2-Deoxy-5-keto-D-gluconic acid 6-phosphate  (cytosol)
   Genes: Carnobacterium_maltaromaticum_S39_bc39__testmultiplegenomes.RAST.CDS.3180

31. R06063 (R_rxn04132)
   H2O + 5-Hydroxyisourate => H+ + CO2 + alltn_R  (cytosol)
   Genes: unknown gene

32. R06064 (R_rxn04133)
   H2O + 5-Hydroxyisourate => H+ + CO2 + Allantoin  (cytosol)
   Genes: unknown gene

33. Allantoin amidohydrolase (R_rxn01748), EC 3.5.2.5
   H2O + Allantoin <=> Allantoate  (cytosol)
   Genes: Carnobacterium_maltaromaticum_S39_bc39__testmultiplegenomes.RAST.CDS.459

34. FACOAL140ISO (R_rxn05247), EC 6.2.1.3
   ATP + CoA + Fatty acid (Iso-C14:0) => Diphosphate + AMP + itdcoa  (cytosol)
   Genes: Carnobacterium_maltaromaticum_S39_bc39__testmultiplegenomes.RAST.CDS.430 or Carnobacterium_maltaromaticum_S39_bc39__testmultiplegenomes.RAST.CDS.431

35. FACOAL150anteiso (R_rxn05248), EC 6.2.1.3
   ATP + CoA + Fatty acid (Anteiso-C15:0) => Diphosphate + AMP + aipdcoa  (cytosol)
   Genes: Carnobacterium_maltaromaticum_S39_bc39__testmultiplegenomes.RAST.CDS.430 or Carnobacterium_maltaromaticum_S39_bc39__testmultiplegenomes.RAST.CDS.431

36. FACOAL150ISO (R_rxn05249), EC 6.2.1.3
   ATP + CoA + Fatty acid (Iso-C15:0) => Diphosphate + AMP + ipdcoa  (cytosol)
   Genes: Carnobacterium_maltaromaticum_S39_bc39__testmultiplegenomes.RAST.CDS.431 or Carnobacterium_maltaromaticum_S39_bc39__testmultiplegenomes.RAST.CDS.430

37. FACOAL160ISO (R_rxn05250), EC 6.2.1.3
   ATP + CoA + Fatty acid (iso-C16:0) => Diphosphate + AMP + ihdcoa  (cytosol)
   Genes: Carnobacterium_maltaromaticum_S39_bc39__testmultiplegenomes.RAST.CDS.431 or Carnobacterium_maltaromaticum_S39_bc39__testmultiplegenomes.RAST.CDS.430

38. FACOAL170anteiso (R_rxn05251), EC 6.2.1.3
   ATP + CoA + Fatty acid (Anteiso-C17:0) => Diphosphate + AMP + aihpdcoa  (cytosol)
   Genes: Carnobacterium_maltaromaticum_S39_bc39__testmultiplegenomes.RAST.CDS.431 or Carnobacterium_maltaromaticum_S39_bc39__testmultiplegenomes.RAST.CDS.430

39. FACOAL170ISO (R_rxn05252), EC 6.2.1.3
   ATP + CoA + Fatty acid (Iso-C17:0) => Diphosphate + AMP + ihpdcoa  (cytosol)
   Genes: Carnobacterium_maltaromaticum_S39_bc39__testmultiplegenomes.RAST.CDS.431 or Carnobacterium_maltaromaticum_S39_bc39__testmultiplegenomes.RAST.CDS.430

40. 4 methyl 3 hydroxy hexanoyl ACP hydro lyase (R_rxn05361), EC 4.2.1.0
   4-methyl-3-hydroxy-hexanoyl-ACP <=> H2O + 4mthex2eACP  (cytosol)
   Genes: Carnobacterium_maltaromaticum_S39_bc39__testmultiplegenomes.RAST.CDS.2840

41. 4 methyl trans hex 2 enoyl ACP NAD plus oxidoreductase A specific (R_rxn05433), EC 1.3.1.0
   H+ + NADH + 4mthex2eACP => NAD+ + 4mhexACP  (cytosol)
   Genes: Carnobacterium_maltaromaticum_S39_bc39__testmultiplegenomes.RAST.CDS.3325

42. 10 methyl 3 hydroxy dodecanoyl ACP hydro lyase (R_rxn05373), EC 4.2.1.0
   10m3hddcaACP <=> H2O + 10mtddec2eACP  (cytosol)
   Genes: Carnobacterium_maltaromaticum_S39_bc39__testmultiplegenomes.RAST.CDS.2840

43. 10 methyl trans dodec 2 enoyl ACP NAD plus oxidoreductase A specific (R_rxn05436), EC 1.3.1.0
   H+ + NADH + 10mtddec2eACP => NAD+ + 10mddcaACP  (cytosol)
   Genes: Carnobacterium_maltaromaticum_S39_bc39__testmultiplegenomes.RAST.CDS.3325

44. 14 methyl 3 hydroxy hexa decanoyl ACP hydro lyase (R_rxn05381), EC 4.2.1.0
   14m3hpalmACP <=> H2O + 14mtpalm2eACP  (cytosol)
   Genes: Carnobacterium_maltaromaticum_S39_bc39__testmultiplegenomes.RAST.CDS.2840

45. 14 methyl trans hexa dec 2 enoyl ACP NAD plus oxidoreductase A specific (R_rxn05438), EC 1.3.1.0
   H+ + NADH + 14mtpalm2eACP => NAD+ + 14mpalmACP  (cytosol)
   Genes: Carnobacterium_maltaromaticum_S39_bc39__testmultiplegenomes.RAST.CDS.3325

46. 5 methyl 3 hydroxy hexanoyl ACP hydro lyase (R_rxn05386), EC 4.2.1.0
   5m3hhexACP <=> H2O + 5mthex2eACP  (cytosol)
   Genes: Carnobacterium_maltaromaticum_S39_bc39__testmultiplegenomes.RAST.CDS.2840

47. 5 methyl trans hex 2 enoyl ACP NAD plus oxidoreductase A specific (R_rxn05439), EC 1.3.1.0
   H+ + NADH + 5mthex2eACP => NAD+ + 5mhexACP  (cytosol)
   Genes: Carnobacterium_maltaromaticum_S39_bc39__testmultiplegenomes.RAST.CDS.3325

48. 7 methyl 3 hydroxy octanoyl ACP hydro lyase (R_rxn05390), EC 4.2.1.0
   7m3hocACP <=> H2O + 7mtoct2eACP  (cytosol)
   Genes: Carnobacterium_maltaromaticum_S39_bc39__testmultiplegenomes.RAST.CDS.2840

49. 7 methyl trans oct 2 enoyl ACP NAD plus oxidoreductase A specific (R_rxn05440), EC 1.3.1.0
   H+ + NADH + 7mtoct2eACP => NAD+ + 7mocACP  (cytosol)
   Genes: Carnobacterium_maltaromaticum_S39_bc39__testmultiplegenomes.RAST.CDS.3325

50. 11 methyl 3 hydroxy dodecanoyl ACP hydro lyase (R_rxn05398), EC 4.2.1.0
   11m3hddcaACP <=> H2O + 11mtddec2eACP  (cytosol)
   Genes: Carnobacterium_maltaromaticum_S39_bc39__testmultiplegenomes.RAST.CDS.2840

51. 11 methyl trans dodec 2 enoyl ACP NAD plus oxidoreductase A specific (R_rxn05442), EC 1.3.1.0
   H+ + NADH + 11mtddec2eACP => NAD+ + 11mddcaACP  (cytosol)
   Genes: Carnobacterium_maltaromaticum_S39_bc39__testmultiplegenomes.RAST.CDS.3325

52. 15 methyl 3 hydroxy hexa decanoyl ACP hydro lyase (R_rxn05406), EC 4.2.1.0
   15m3hpalmACP <=> H2O + 15mtpalm2eACP  (cytosol)
   Genes: Carnobacterium_maltaromaticum_S39_bc39__testmultiplegenomes.RAST.CDS.2840

53. 15 methyl trans hexa dec 2 enoyl ACP NAD plus oxidoreductase A specific (R_rxn05444), EC 1.3.1.0
   H+ + NADH + 15mtpalm2eACP => NAD+ + 15mpalmACP  (cytosol)
   Genes: Carnobacterium_maltaromaticum_S39_bc39__testmultiplegenomes.RAST.CDS.3325

54. 6 methyl trans oct 2 enoyl ACP NAD plus oxidoreductase A specific (R_rxn05434), EC 1.3.1.0
   H+ + NADH + 6mtoct2eACP => NAD+ + 6mocACP  (cytosol)
   Genes: Carnobacterium_maltaromaticum_S39_bc39__testmultiplegenomes.RAST.CDS.3325

55. 8 methyl trans dec 2 enoyl ACP NAD plus oxidoreductase A specific (R_rxn05435), EC 1.3.1.0
   H+ + NADH + 8mtdec2eACP => NAD+ + 8mdcaACP  (cytosol)
   Genes: Carnobacterium_maltaromaticum_S39_bc39__testmultiplegenomes.RAST.CDS.3325

56. 12 methyl trans tetra dec 2 enoyl ACP NAD plus oxidoreductase A specific (R_rxn05437), EC 1.3.1.0
   H+ + NADH + 12mtmrs2eACP => NAD+ + 12mmyrsACP  (cytosol)
   Genes: Carnobacterium_maltaromaticum_S39_bc39__testmultiplegenomes.RAST.CDS.3325

57. 9 methyl trans dec 2 enoyl ACP NAD plus oxidoreductase A specific (R_rxn05441), EC 1.3.1.0
   H+ + NADH + 9mtdec2eACP => NAD+ + 9mdcaACP  (cytosol)
   Genes: Carnobacterium_maltaromaticum_S39_bc39__testmultiplegenomes.RAST.CDS.3325

58. 13 methyl trans tetra dec 2 enoyl ACP NAD plus oxidoreductase A specific (R_rxn05443), EC 1.3.1.0
   H+ + NADH + 13mtmrs2eACP => NAD+ + 13mmyrsACP  (cytosol)
   Genes: Carnobacterium_maltaromaticum_S39_bc39__testmultiplegenomes.RAST.CDS.3325

59. 4 methyl trans pent 2 enoyl ACP NAD plus oxidoreductase A specific (R_rxn05445), EC 1.3.1.0
   H+ + NADH + 4mtpent2eACP => NAD+ + 4mpentACP  (cytosol)
   Genes: Carnobacterium_maltaromaticum_S39_bc39__testmultiplegenomes.RAST.CDS.3325

60. 6 methyl trans hept 2 enoyl ACP NAD plus oxidoreductase A specific (R_rxn05446), EC 1.3.1.0
   H+ + NADH + 6mthept2eACP => NAD+ + 6mheptACP  (cytosol)
   Genes: Carnobacterium_maltaromaticum_S39_bc39__testmultiplegenomes.RAST.CDS.3325

61. 8 methyl trans non 2 enoyl ACP NAD plus oxidoreductase A specific (R_rxn05447), EC 1.3.1.0
   H+ + NADH + 8mtnon2eACP => NAD+ + 8mnonACP  (cytosol)
   Genes: Carnobacterium_maltaromaticum_S39_bc39__testmultiplegenomes.RAST.CDS.3325

62. 10 methyl trans undec 2 enoyl ACP NAD plus oxidoreductase A specific (R_rxn05448), EC 1.3.1.0
   H+ + NADH + 10mtundec2eACP => NAD+ + 10mundecACP  (cytosol)
   Genes: Carnobacterium_maltaromaticum_S39_bc39__testmultiplegenomes.RAST.CDS.3325

63. 12 methyl trans tridec 2 enoyl ACP NAD plus oxidoreductase A specific (R_rxn05449), EC 1.3.1.0
   H+ + NADH + 12mttritec2eACP => NAD+ + 12mtridecACP  (cytosol)
   Genes: Carnobacterium_maltaromaticum_S39_bc39__testmultiplegenomes.RAST.CDS.3325

64. 14 methyl trans pentadec 2 enoyl ACP NAD plus oxidoreductase A specific (R_rxn05450), EC 1.3.1.0
   H+ + NADH + 14mtpentdec2eACP => NAD+ + 14mpentdecACP  (cytosol)
   Genes: Carnobacterium_maltaromaticum_S39_bc39__testmultiplegenomes.RAST.CDS.3325

65. Acyl carrier protein acetyltransferase (R_rxn05457)
   CoA + Myristoyl-ACP (n-C14:0ACP) <=> Tetradecanoyl-CoA (n-C14:0CoA) + ACP  (cytosol)
   Genes: Carnobacterium_maltaromaticum_S39_bc39__testmultiplegenomes.RAST.CDS.2845

66. stearyl ACP acyl carrier protein transferase (R_rxn05459), EC 2.3.1.3
   H+ + CoA + Octadecanoyl-ACP (n-C18:0ACP) <=> ACP + Stearoyl-CoA (n-C18:0CoA)  (cytosol)
   Genes: Carnobacterium_maltaromaticum_S39_bc39__testmultiplegenomes.RAST.CDS.2845 or (Carnobacterium_maltaromaticum_S39_bc39__testmultiplegenomes.RAST.CDS.824 or Carnobacterium_maltaromaticum_S39_bc39__testmultiplegenomes.RAST.CDS.823)

67. acyl acyl carrier protein synthetase n C14 1 (R_rxn08015), EC 6.2.1.20
   ATP + ACP + Tetradecenoate (n-C14:1) => 2 H+ + Diphosphate + AMP + Cis-tetradec-7-enoyl-[acyl-carrier protein] (n-C14:1)  (cytosol)
   Genes: Carnobacterium_maltaromaticum_S39_bc39__testmultiplegenomes.RAST.CDS.2847 or Carnobacterium_maltaromaticum_S39_bc39__testmultiplegenomes.RAST.CDS.2181

68. glycerol 3 phosphate acyltransferase C14 1 (R_rxn08548), EC 2.3.1.15
   2 H+ + Glycerol 3-phosphate + Cis-tetradec-7-enoyl-[acyl-carrier protein] (n-C14:1) => ACP + 1-tetradec-7-enoyl-sn-glycerol 3-phosphate  (cytosol)
   Genes: Carnobacterium_maltaromaticum_S39_bc39__testmultiplegenomes.RAST.CDS.2181 or Carnobacterium_maltaromaticum_S39_bc39__testmultiplegenomes.RAST.CDS.2847

69. Lysophospholipase L1 2 acylglycerophosphotidate n C14 1 periplasm (R_rxn08798), EC 3.1.1.5
   H2O + 1-tetradec-7-enoyl-sn-glycerol 3-phosphate => 2 H+ + Glycerol 3-phosphate + Tetradecenoate (n-C14:1)  (cytosol)
   Genes: Carnobacterium_maltaromaticum_S39_bc39__testmultiplegenomes.RAST.CDS.282

70. glycerol 3 phosphate acyltransferase C12 0 (R_rxn08546), EC 2.3.1.15
   Glycerol 3-phosphate + Dodecanoyl-ACP (n-C12:0ACP) => ACP + 1-dodecanoyl-sn-glycerol 3-phosphate  (cytosol)
   Genes: Carnobacterium_maltaromaticum_S39_bc39__testmultiplegenomes.RAST.CDS.2181 or Carnobacterium_maltaromaticum_S39_bc39__testmultiplegenomes.RAST.CDS.2847

71. Lysophospholipase L1 2 acylglycerophosphotidate n C12 0 periplasm (R_rxn08796), EC 3.1.1.5
   H2O + 1-dodecanoyl-sn-glycerol 3-phosphate <=> H+ + Glycerol 3-phosphate + Dodecanoate (n-C12:0)  (cytosol)
   Genes: Carnobacterium_maltaromaticum_S39_bc39__testmultiplegenomes.RAST.CDS.282

72. laurate acyl carrier protein ligase (R_rxn08020), EC 6.2.1.20
   ATP + ACP + Dodecanoate (n-C12:0) => H+ + Diphosphate + AMP + Dodecanoyl-ACP (n-C12:0ACP)  (cytosol)
   Genes: Carnobacterium_maltaromaticum_S39_bc39__testmultiplegenomes.RAST.CDS.2847 or Carnobacterium_maltaromaticum_S39_bc39__testmultiplegenomes.RAST.CDS.2181

73. Lysophospholipase L1 2 acylglycerophosphoethanolamine n C12 0 periplasm (R_rxn08803), EC 3.1.1.5
   H2O + 1-Acyl-sn-glycero-3-phosphoethanolamine (n-C12:0) <=> H+ + Sn-Glycero-3-phosphoethanolamine + Dodecanoate (n-C12:0)  (cytosol)
   Genes: Carnobacterium_maltaromaticum_S39_bc39__testmultiplegenomes.RAST.CDS.282

74. Lysophospholipase L1 2 acylglycerophosphoglycerol n C12 0 periplasm (R_rxn08810), EC 3.1.1.5
   H2O + 1-Acyl-sn-glycero-3-phosphoglycerol (n-C12:0) <=> H+ + Dodecanoate (n-C12:0) + Glycerophosphoglycerol  (cytosol)
   Genes: Carnobacterium_maltaromaticum_S39_bc39__testmultiplegenomes.RAST.CDS.282

75. Lysophospholipase L2 2 acylglycerophosphotidate n C12 0 (R_rxn08817), EC 3.1.1.5
   H2O + 2-dodecanoyl-sn-glycerol 3-phosphate <=> 2 H+ + Glycerol 3-phosphate + Dodecanoate (n-C12:0)  (cytosol)
   Genes: Carnobacterium_maltaromaticum_S39_bc39__testmultiplegenomes.RAST.CDS.282

76. Lysophospholipase L2 2 acylglycerophosphoethanolamine n C12 0 (R_rxn08838), EC 3.1.1.5
   H2O + 2-Acyl-sn-glycero-3-phosphoethanolamine (n-C12:0) <=> H+ + Sn-Glycero-3-phosphoethanolamine + Dodecanoate (n-C12:0)  (cytosol)
   Genes: Carnobacterium_maltaromaticum_S39_bc39__testmultiplegenomes.RAST.CDS.282

77. Lysophospholipase L2 2 acylglycerophosphoglycerol n C12 0 (R_rxn08845), EC 3.1.1.5
   H2O + 2-Acyl-sn-glycero-3-phosphoglycerol (n-C12:0) <=> H+ + Dodecanoate (n-C12:0) + Glycerophosphoglycerol  (cytosol)
   Genes: Carnobacterium_maltaromaticum_S39_bc39__testmultiplegenomes.RAST.CDS.282

78. Glycerophosphodiester phosphodiesterase (R_rxn08669), EC 3.1.4.46
   H2O + Glycerophosphoglycerol => H+ + Glycerol 3-phosphate + Glycerol  (cytosol)
   Genes: Carnobacterium_maltaromaticum_S39_bc39__testmultiplegenomes.RAST.CDS.4299 or Carnobacterium_maltaromaticum_S39_bc39__testmultiplegenomes.RAST.CDS.3642 or Carnobacterium_maltaromaticum_S39_bc39__testmultiplegenomes.RAST.CDS.3580 or Carnobacterium_maltaromaticum_S39_bc39__testmultiplegenomes.RAST.CDS.1020 or Carnobacterium_maltaromaticum_S39_bc39__testmultiplegenomes.RAST.CDS.1019 or Carnobacterium_maltaromaticum_S39_bc39__testmultiplegenomes.RAST.CDS.2871 or Carnobacterium_maltaromaticum_S39_bc39__testmultiplegenomes.RAST.CDS.4298 or Carnobacterium_maltaromaticum_S39_bc39__testmultiplegenomes.RAST.CDS.218 or Carnobacterium_maltaromaticum_S39_bc39__testmultiplegenomes.RAST.CDS.2483 or Carnobacterium_maltaromaticum_S39_bc39__testmultiplegenomes.RAST.CDS.2482 or Carnobacterium_maltaromaticum_S39_bc39__testmultiplegenomes.RAST.CDS.1021

79. glycerol 3 phosphate acyltransferase C16 0 (R_rxn08549), EC 2.3.1.15
   2 H+ + Glycerol 3-phosphate + Palmitoyl-ACP (n-C16:0ACP) => ACP + 1-hexadecanoyl-sn-glycerol 3-phosphate  (cytosol)
   Genes: Carnobacterium_maltaromaticum_S39_bc39__testmultiplegenomes.RAST.CDS.2847 or Carnobacterium_maltaromaticum_S39_bc39__testmultiplegenomes.RAST.CDS.2181

80. Lysophospholipase L1 2 acylglycerophosphotidate n C16 0 periplasm (R_rxn08799), EC 3.1.1.5
   H2O + 1-hexadecanoyl-sn-glycerol 3-phosphate <=> 2 H+ + Glycerol 3-phosphate + Hexadecanoate (n-C16:0)  (cytosol)
   Genes: Carnobacterium_maltaromaticum_S39_bc39__testmultiplegenomes.RAST.CDS.282

81. glycerol 3 phosphate dehydrogenase menaquinone 8 (R_rxn08557), EC 1.1.99.5
   Glycerol 3-phosphate + Menaquinone 8 => Dihydroxyacetone phosphate + Menaquinol 8  (cytosol)
   Genes: Carnobacterium_maltaromaticum_S39_bc39__testmultiplegenomes.RAST.CDS.1555 or Carnobacterium_maltaromaticum_S39_bc39__testmultiplegenomes.RAST.CDS.1557 or Carnobacterium_maltaromaticum_S39_bc39__testmultiplegenomes.RAST.CDS.1556 or Carnobacterium_maltaromaticum_S39_bc39__testmultiplegenomes.RAST.CDS.1554

82. nitrite Reductase Menaquinole 8 periplasm (R_rxn13648)
   2 H+ + Nitrite + 3 Menaquinol 8 => 2 H2O + Ammonium + 3 Menaquinone 8  (cytosol)
   Genes: unknown gene

83. L Lactate dehydrogenase menaquinone (R_rxn08793), EC 1.1.2.3
   L-Lactate + Menaquinone 8 => Pyruvate + Menaquinol 8  (cytosol)
   Genes: Carnobacterium_maltaromaticum_S39_bc39__testmultiplegenomes.RAST.CDS.1193 or Carnobacterium_maltaromaticum_S39_bc39__testmultiplegenomes.RAST.CDS.793 or Carnobacterium_maltaromaticum_S39_bc39__testmultiplegenomes.RAST.CDS.1192 or Carnobacterium_maltaromaticum_S39_bc39__testmultiplegenomes.RAST.CDS.2013 or Carnobacterium_maltaromaticum_S39_bc39__testmultiplegenomes.RAST.CDS.968 or Carnobacterium_maltaromaticum_S39_bc39__testmultiplegenomes.RAST.CDS.2012

84. CTP pyruvate 2 O phosphotransferase (R_rxn00411), EC 2.7.1.40
   Pyruvate + CTP => H+ + Phosphoenolpyruvate + CDP  (cytosol)
   Genes: Carnobacterium_maltaromaticum_S39_bc39__testmultiplegenomes.RAST.CDS.2227

85. UTP pyruvate 2 O phosphotransferase (R_rxn00460), EC 2.7.1.40
   Pyruvate + UTP => H+ + UDP + Phosphoenolpyruvate  (cytosol)
   Genes: Carnobacterium_maltaromaticum_S39_bc39__testmultiplegenomes.RAST.CDS.2227

86. NADH dehydrogenase menaquinone 8 0 protons (R_rxn08971), EC 1.6.5.3
   H+ + NADH + Menaquinone 8 => NAD+ + Menaquinol 8  (cytosol)
   Genes: Carnobacterium_maltaromaticum_S39_bc39__testmultiplegenomes.RAST.CDS.1370 or Carnobacterium_maltaromaticum_S39_bc39__testmultiplegenomes.RAST.CDS.1156 or Carnobacterium_maltaromaticum_S39_bc39__testmultiplegenomes.RAST.CDS.2411 or Carnobacterium_maltaromaticum_S39_bc39__testmultiplegenomes.RAST.CDS.3255 or Carnobacterium_maltaromaticum_S39_bc39__testmultiplegenomes.RAST.CDS.3256 or Carnobacterium_maltaromaticum_S39_bc39__testmultiplegenomes.RAST.CDS.1155

87. Glycerophosphodiester phosphodiesterase Glycerophosphoserine (R_rxn08668), EC 3.1.4.46
   H2O + Glycerophosphoserine <=> H+ + L-Serine + Glycerol 3-phosphate  (cytosol)
   Genes: Carnobacterium_maltaromaticum_S39_bc39__testmultiplegenomes.RAST.CDS.1020 or Carnobacterium_maltaromaticum_S39_bc39__testmultiplegenomes.RAST.CDS.1019 or Carnobacterium_maltaromaticum_S39_bc39__testmultiplegenomes.RAST.CDS.4299 or Carnobacterium_maltaromaticum_S39_bc39__testmultiplegenomes.RAST.CDS.3642 or Carnobacterium_maltaromaticum_S39_bc39__testmultiplegenomes.RAST.CDS.3580 or Carnobacterium_maltaromaticum_S39_bc39__testmultiplegenomes.RAST.CDS.4298 or Carnobacterium_maltaromaticum_S39_bc39__testmultiplegenomes.RAST.CDS.218 or Carnobacterium_maltaromaticum_S39_bc39__testmultiplegenomes.RAST.CDS.2483 or Carnobacterium_maltaromaticum_S39_bc39__testmultiplegenomes.RAST.CDS.2482 or Carnobacterium_maltaromaticum_S39_bc39__testmultiplegenomes.RAST.CDS.1021 or Carnobacterium_maltaromaticum_S39_bc39__testmultiplegenomes.RAST.CDS.2871

88. Lysophospholipase L1 2 acylglycerophosphotidate n C14 0 periplasm (R_rxn08797), EC 3.1.1.5
   H2O + 1-tetradecanoyl-sn-glycerol 3-phosphate <=> H+ + Glycerol 3-phosphate + Tetradecanoate (n-C14:0)  (cytosol)
   Genes: Carnobacterium_maltaromaticum_S39_bc39__testmultiplegenomes.RAST.CDS.282

89. Lysophospholipase L1 2 acylglycerophosphotidate n C16 1 periplasm (R_rxn08800), EC 3.1.1.5
   H2O + 1-hexadec-9-enoyl-sn-glycerol 3-phosphate <=> 2 H+ + Glycerol 3-phosphate + Hexadecenoate (n-C16:1)  (cytosol)
   Genes: Carnobacterium_maltaromaticum_S39_bc39__testmultiplegenomes.RAST.CDS.282

90. Lysophospholipase L1 2 acylglycerophosphotidate n C18 0 periplasm (R_rxn08801), EC 3.1.1.5
   H2O + 1-octadecanoyl-sn-glycerol 3-phosphate <=> H+ + Glycerol 3-phosphate + Octadecanoate (n-C18:0)  (cytosol)
   Genes: Carnobacterium_maltaromaticum_S39_bc39__testmultiplegenomes.RAST.CDS.282

91. Lysophospholipase L1 2 acylglycerophosphotidate n C18 1 periplasm (R_rxn08802), EC 3.1.1.5
   H2O + 1-octadec-11-enoyl-sn-glycerol 3-phosphate <=> 2 H+ + Glycerol 3-phosphate + Octadecenoate (n-C18:1)  (cytosol)
   Genes: Carnobacterium_maltaromaticum_S39_bc39__testmultiplegenomes.RAST.CDS.282

92. Lysophospholipase L2 2 acylglycerophosphotidate n C14 0 (R_rxn08818), EC 3.1.1.5
   H2O + 2-tetradecanoyl-sn-glycerol 3-phosphate <=> 2 H+ + Glycerol 3-phosphate + Tetradecanoate (n-C14:0)  (cytosol)
   Genes: Carnobacterium_maltaromaticum_S39_bc39__testmultiplegenomes.RAST.CDS.282

93. Lysophospholipase L2 2 acylglycerophosphotidate n C16 0 (R_rxn08820), EC 3.1.1.5
   H2O + 2-hexadecanoyl-sn-glycerol 3-phosphate <=> 2 H+ + Glycerol 3-phosphate + Hexadecanoate (n-C16:0)  (cytosol)
   Genes: Carnobacterium_maltaromaticum_S39_bc39__testmultiplegenomes.RAST.CDS.282

94. Lysophospholipase L2 2 acylglycerophosphotidate n C16 1 (R_rxn08821), EC 3.1.1.5
   H2O + 2-hexadec-9-enoyl-sn-glycerol 3-phosphate <=> 2 H+ + Glycerol 3-phosphate + Hexadecenoate (n-C16:1)  (cytosol)
   Genes: Carnobacterium_maltaromaticum_S39_bc39__testmultiplegenomes.RAST.CDS.282

95. Lysophospholipase L2 2 acylglycerophosphotidate n C18 0 (R_rxn08822), EC 3.1.1.5
   H2O + 2-octadecanoyl-sn-glycerol 3-phosphate <=> 2 H+ + Glycerol 3-phosphate + Octadecanoate (n-C18:0)  (cytosol)
   Genes: Carnobacterium_maltaromaticum_S39_bc39__testmultiplegenomes.RAST.CDS.282

96. Lysophospholipase L2 2 acylglycerophosphotidate n C18 1 (R_rxn08823), EC 3.1.1.5
   H2O + 2-octadec-11-enoyl-sn-glycerol 3-phosphate <=> 2 H+ + Glycerol 3-phosphate + Octadecenoate (n-C18:1)  (cytosol)
   Genes: Carnobacterium_maltaromaticum_S39_bc39__testmultiplegenomes.RAST.CDS.282

97. Phosphatidylglycerol synthase n C12 0 (R_rxn09108), EC 2.7.8.5
   Glycerol 3-phosphate + CDP-1,2-didodecanoylglycerol <=> CMP + Phosphatidylglycerophosphate (didodecanoyl, n-C12:0)  (cytosol)
   Genes: Carnobacterium_maltaromaticum_S39_bc39__testmultiplegenomes.RAST.CDS.2963